One subsystem of BO (cumbof/muODE), a genome-scale metabolic model of an organism or community that the file does not name: 6 reactions and 3 genes.

- L-Alanine <=> D-Alanine in the cytosol. alanine racemase (EC 5.1.1.10, 5.1.1.1), encoded by CP012938_1_1405 or CP012938_1_4275 or CP012938_1_4319.
- L-Glutamine <=> D-Glutamine in the cytosol. glutamine racemase (EC 5.1.1.10, 5.1.1.1), encoded by CP012938_1_1405 or CP012938_1_4275 or CP012938_1_4319.
- L-Serine <=> D-Serine in the cytosol. serine racemase (EC 5.1.1.10, 5.1.1.1), encoded by CP012938_1_1405 or CP012938_1_4275 or CP012938_1_4319.
- Ornithine <=> D-Ornithine in the cytosol. ornithine racemase (EC 5.1.1.10, 5.1.1.1), encoded by CP012938_1_1405 or CP012938_1_4275 or CP012938_1_4319.
- L-Cysteine <=> D-Cysteine in the cytosol. 2-Amino-3-mercaptopropionic acid racemase (EC 5.1.1.10, 5.1.1.1), encoded by CP012938_1_1405 or CP012938_1_4275 or CP012938_1_4319.
- L-Amino acid <=> D-Amino acid in the cytosol. amino-acid racemase (EC 5.1.1.10, 5.1.1.1), encoded by CP012938_1_1405 or CP012938_1_4275 or CP012938_1_4319.

Genes: CP012938_1_1405, CP012938_1_4275, CP012938_1_4319

Subsystem: PWY-8072